Phospholipid Biosynthesis CL(16:0/17:0cycw7/17:0cycw7/16:1(9Z)) (SMP0001363, PW001347)

Organism: Escherichia coli
Category: Metabolite Pathway / Metabolic

Description
Phospholipids are membrane components in E. coli. The major phospholipids of E. coli are phosphatidylethanolamine, phosphatidylglycerol, and cardiolipin. All phospholipids contain sn-glycerol-3-phosphate esterified with fatty acids at the sn-1 and sn-2 positions. The reaction starts from a glycerone phosphate (dihydroxyacetone phosphate) produced in glycolysis. The glycerone phosphate is transformed into an sn-glycerol 3-phosphate (glycerol 3 phosphate) by NADPH-driven glycerol-3-phosphate dehydrogenase. sn-Glycerol 3-phosphate is transformed to a 1-acyl-sn-glycerol 3-phosphate (lysophosphatidic acid). This can be achieved by an sn-glycerol-3-phosphate acyltransferase that interacts either with a long-chain acyl-CoA or with an acyl-[acp]. The 1-acyl-sn-glycerol 3-phosphate is transformed into a 1,2-diacyl-sn-glycerol 3-phosphate (phosphatidic acid) through a 1-acylglycerol-3-phosphate O-acyltransferase. This compound is then converted into a CPD-diacylglycerol through a CTP phosphatidate cytididyltransferase. CPD-diacylglycerol can be transformed either into an L-1-phosphatidylserine or an L-1-phosphatidylglycerol-phosphate through a phosphatidylserine synthase or a phosphatidylglycerophosphate synthase, respectively. The L-1-phosphatidylserine transforms into L-1-phosphatidylethanolamine through a phosphatidylserine decarboxylase. On the other hand, L-1-phosphatidylglycerol-phosphate gets transformed into an L-1-phosphatidyl-glycerol through a phosphatidylglycerophosphatase. These 2 products combine to produce a cardiolipin and an ethanolamine. The L-1 phosphatidyl-glycerol can also interact with cardiolipin synthase resulting in a glycerol and a cardiolipin.

Proteins
1-acyl-sn-glycerol-3-phosphate acyltransferase (plsC, P26647); Glycerol-3-phosphate dehydrogenase [NAD(P)+] (gpsA, P0A6S7); Phosphatidylglycerophosphatase A (pgpA, P18200); CDP-diacylglycerol--serine O-phosphatidyltransferase (pssA, P23830); Acyl carrier protein (acpP, P0A6A8); Glycerol-3-phosphate acyltransferase (plsB, P0A7A7); CDP-diacylglycerol--glycerol-3-phosphate 3-phosphatidyltransferase (pgsA, P0ABF8); cardiolipin synthase c (clsC, P75919); Phosphatidate cytidylyltransferase (cdsA, P0ABG1); Phosphatidylserine decarboxylase proenzyme (psd, P0A8K1); Phosphatidylglycerophosphatase B (pgpB, P0A924)

Metabolites
CDP-DG(19:1(9Z)/18:1(9Z)); CL(16:0/17:0cycw7c/17:0cycw7c/16:1(9Z)); Carbon dioxide; Coenzyme A; Cytidine monophosphate; Cytidine triphosphate; DG(19:1(9Z)/18:1(9Z)/0:0); Dihydroxyacetone phosphate; Ethanolamine; Glycerol 3-phosphate; Hydrogen Ion; L-Serine; LPA(18:1(9Z)/0:0); NADP; NADPH; Octadecenoyl-CoA (N-C18:1CoA); PE(17:0cycw7c/17:0cycw7c); PG(16:1(9Z)/16:0); PGP(16:1(9Z)/16:0); PGP(18:1(9Z)/18:1(9Z)); PS(17:0/17:0); PS(19:iso/18:1(9Z)); Phosphate; Pyrophosphate; Stearoyl-CoA; Water

Reactions and transport
1. Dihydroxyacetone phosphate + Hydrogen Ion + NADPH => NADP + Glycerol 3-phosphate; catalysed by glycerol-3-phosphate dehydrogenase (aerobic) (gpsA); EC 1.1.1.94
2. Acyl carrier protein (acpP) + Glycerol 3-phosphate => Acyl carrier protein (acpP) + LPA(18:1(9Z)/0:0); catalysed by Glycerol-3-phosphate acyltransferase (plsB)
3. LPA(18:1(9Z)/0:0) + Stearoyl-CoA => Coenzyme A + DG(19:1(9Z)/18:1(9Z)/0:0); catalysed by 1-acyl-sn-glycerol-3-phosphate acyltransferase (plsC)
4. Cytidine triphosphate + Hydrogen Ion + DG(19:1(9Z)/18:1(9Z)/0:0) => CDP-DG(19:1(9Z)/18:1(9Z)) + Pyrophosphate; catalysed by Phosphatidate cytidylyltransferase (cdsA)
5. CDP-DG(19:1(9Z)/18:1(9Z)) + Glycerol 3-phosphate => Cytidine monophosphate + Hydrogen Ion + PGP(18:1(9Z)/18:1(9Z)); catalysed by CDP-diacylglycerol--glycerol-3-phosphate 3-phosphatidyltransferase (pgsA)
6. CDP-DG(19:1(9Z)/18:1(9Z)) + L-Serine => Cytidine monophosphate + Hydrogen Ion + PS(19:iso/18:1(9Z)); catalysed by CDP-diacylglycerol--serine O-phosphatidyltransferase (pssA)
7. Acyl carrier protein (acpP) + LPA(18:1(9Z)/0:0) => Acyl carrier protein (acpP) + DG(19:1(9Z)/18:1(9Z)/0:0); catalysed by 1-acyl-sn-glycerol-3-phosphate acyltransferase (plsC)
8. Octadecenoyl-CoA (N-C18:1CoA) + Glycerol 3-phosphate => Coenzyme A + LPA(18:1(9Z)/0:0); catalysed by Glycerol-3-phosphate acyltransferase (plsB)
9. Hydrogen Ion + PS(17:0/17:0) => PE(17:0cycw7c/17:0cycw7c) + Carbon dioxide; catalysed by Phosphatidylserine decarboxylase proenzyme (psd)
10. PGP(16:1(9Z)/16:0) + Water => PG(16:1(9Z)/16:0) + Phosphate; catalysed by phosphatidylglycerophosphatase (pgpB, pgpA); EC 3.1.3.27
11. PE(17:0cycw7c/17:0cycw7c) + PG(16:1(9Z)/16:0) => Ethanolamine + CL(16:0/17:0cycw7c/17:0cycw7c/16:1(9Z)); catalysed by cardiolipin synthase c (clsC)

Linked pathways
glycolysis and pyruvate dehydrogenase (SMP00807)

References
PMID 26443744, PMID 8041620, PMID 9278503, PMID 16738553, PMID 10074094, PMID 6251087, PMID 6997313, PMID 1557036, PMID 2995358, PMID 2002065, PMID 9205837, PMID 3042771, PMID 7610040, PMID 3003065, PMID 8195097, PMID 9097040, PMID 2846511, PMID 8940025